1-butanol autotrophic biosynthesis (engineered) in Acidaminococcus intestini
Subsystem of Generated by homology with MetaCyc database (JunGeng/Microbiota-D3), a genome-scale metabolic model of Acidaminococcus intestini. It holds 4 reactions and 4 genes.

- 2-phospho-D-glycerate ⇌ 3-phospho-D-glycerate in the system. 2,3-bisphosphoglycerate-independent phosphoglycerate mutase;2,3-bisphosphoglycerate-dependent phosphoglycerate mutase;cofactor-independent phosphoglycerate mutase (EC 5.4.2.12), encoded by gpmI.
- ATP + 3-phospho-D-glycerate ⇌ ADP + 3-phospho-D-glyceroyl-phosphate in the system. phosphoglycerate kinase;3-phosphoglycerate kinase (EC 2.7.2.3), encoded by tpiA.
- 2-phospho-D-glycerate ⇌ phosphoenolpyruvate + H2O in the system. enolase;phosphoglycerate enolase;phosphopyruvate hydratase (EC 4.2.1.11), encoded by eno.
- ADP + phosphoenolpyruvate + H+ → ATP + pyruvate in the system. pyruvate kinase (EC 2.7.1.40), encoded by pyk.